Cardiolipin Biosynthesis CL(18:1(11Z)/20:4(5Z,8Z,11Z,14Z)/18:1(11Z)/22:6(4Z,7Z,10Z,13Z,16Z,19Z)) (SMP0078916, PW079932)

Organism: Bos taurus
Category: Metabolic

Description:
Cardiolipin (CL) is an important component of the inner mitochondrial membrane where it constitutes about 20% of the total lipid composition. It is essential for the optimal function of numerous enzymes that are involved in mitochondrial energy metabolism. (Wikipedia) Cardiolipin biosynthesis occurs mainly in the mitochondria, but there also exists an alternative synthesis route for CDP-diacylglycerol that takes place in the endoplasmic reticulum. This second route may supplement this pathway. All membrane-localized enzymes are coloured dark green in the image. First, dihydroxyacetone phosphate (or glycerone phosphate) from glycolysis is used by the cytosolic enzyme glycerol-3-phosphate dehydrogenase [NAD(+)] to synthesize sn-glycerol 3-phosphate. Second, the mitochondrial outer membrane enzyme glycerol-3-phosphate acyltransferase esterifies an acyl-group to the sn-1 position of sn-glycerol 3-phosphate to form 1-acyl-sn-glycerol 3-phosphate (lysophosphatidic acid or LPA). Third, the enzyme 1-acyl-sn-glycerol-3-phosphate acyltransferase converts LPA into phosphatidic acid (PA or 1,2-diacyl-sn-glycerol 3-phosphate) by esterifying an acyl-group to the sn-2 position of the glycerol backbone. PA is then transferred to the inner mitochondrial membrane to continue cardiolipin synthesis. Fourth, magnesium-dependent phosphatidate cytidylyltransferase catalyzes the conversion of PA into CDP-diacylglycerol. Fifth, CDP-diacylglycerol--glycerol-3-phosphate 3-phosphatidyltransferase synthesizes phosphatidylglycerophosphate (PGP). Sixth, phosphatidylglycerophosphatase and protein-tyrosine phosphatase dephosphorylates PGP to form phosphatidylglycerol (PG). Last, cardiolipin synthase catalyzes the synthesis of cardiolipin by transferring a phosphatidyl group from a second CDP-diacylglycerol to PG. It requires a divalent metal cation cofactor.

Proteins:
Glycerol-3-phosphate dehydrogenase [NAD(+)], cytoplasmic (GPD1, Q5EA88); Phosphatidate cytidylyltransferase 2 (CDS2, A0JNC1); Dihydroxyacetone phosphate acyltransferase (GNPAT, A4IF87); CDP-diacylglycerol--glycerol-3-phosphate 3-phosphatidyltransferase, mitochondrial (PGS1, Q2KJ28); CRLS1 protein (CRLS1, A5PJS7); Protein tyrosine phosphatase, mitochondrial 1 (PTPMT1, Q2NKZ7); 1-acyl-sn-glycerol-3-phosphate acyltransferase delta (AGPAT4, Q5E9R2)

Metabolites:
Arachidonyl-CoA; CDP-DG(18:1(11Z)/20:4(5Z,8Z,11Z,14Z)); CDP-DG(18:1(11Z)/22:6(4Z,7Z,10Z,13Z,16Z,19Z)); CL(18:1(11Z)/20:4(5Z,8Z,11Z,14Z)/18:1(11Z)/22:6(4Z,7Z,10Z,13Z,16Z,19Z)); Coenzyme A; Cytidine monophosphate; Cytidine triphosphate; Dihydroxyacetone phosphate; Glycerol 3-phosphate; Hydrogen Ion; LPA(18:1(11Z)/0:0); NAD; NADH; PA(18:1(11Z)/20:4(5Z,8Z,11Z,14Z)); PG(18:1(11Z)/20:4(5Z,8Z,11Z,14Z)); PGP(18:1(11Z)/20:4(5Z,8Z,11Z,14Z)); Phosphate; Pyrophosphate; Water; cis-Vaccenoyl-CoA

Reactions and transport:
1. NADH + Dihydroxyacetone phosphate + Hydrogen Ion => NAD + Glycerol 3-phosphate; catalyst: Glycerol-3-phosphate dehydrogenase [NAD(+)], cytoplasmic (GPD1)
2. Glycerol 3-phosphate + cis-Vaccenoyl-CoA => Coenzyme A + LPA(18:1(11Z)/0:0); catalyst: Dihydroxyacetone phosphate acyltransferase (GNPAT)
3. Arachidonyl-CoA + LPA(18:1(11Z)/0:0) => Coenzyme A + PA(18:1(11Z)/20:4(5Z,8Z,11Z,14Z)); catalyst: 1-acyl-sn-glycerol-3-phosphate acyltransferase delta (AGPAT4)
4. Transport: PA(18:1(11Z)/20:4(5Z,8Z,11Z,14Z)) [Mitochondrial Outer Membrane] => PA(18:1(11Z)/20:4(5Z,8Z,11Z,14Z)) [Mitochondrial Inner Membrane]
5. Cytidine triphosphate + PA(18:1(11Z)/20:4(5Z,8Z,11Z,14Z)) => CDP-DG(18:1(11Z)/20:4(5Z,8Z,11Z,14Z)) + Pyrophosphate; catalyst: Phosphatidate cytidylyltransferase 2 (CDS2); EC 2.7.7.41
6. CDP-DG(18:1(11Z)/20:4(5Z,8Z,11Z,14Z)) + Glycerol 3-phosphate => Cytidine monophosphate + PGP(18:1(11Z)/20:4(5Z,8Z,11Z,14Z)); catalyst: CDP-diacylglycerol--glycerol-3-phosphate 3-phosphatidyltransferase, mitochondrial (PGS1); EC 2.7.8.5
7. Water + PGP(18:1(11Z)/20:4(5Z,8Z,11Z,14Z)) => PG(18:1(11Z)/20:4(5Z,8Z,11Z,14Z)) + Phosphate; catalyst: Protein tyrosine phosphatase, mitochondrial 1 (PTPMT1)
8. PG(18:1(11Z)/20:4(5Z,8Z,11Z,14Z)) + CDP-DG(18:1(11Z)/22:6(4Z,7Z,10Z,13Z,16Z,19Z)) => Cytidine monophosphate + CL(18:1(11Z)/20:4(5Z,8Z,11Z,14Z)/18:1(11Z)/22:6(4Z,7Z,10Z,13Z,16Z,19Z)); catalyst: CRLS1 protein (CRLS1)

Linked pathways:
Glycolysis via Dihydroxyacetone phosphate